ATLASmodel_new (apachecolab/GEM-Generation-Pipeline): Reactions with no subsystem (part 278 of 453)
Organism: an organism or community that the file does not name
133845 reactions.

78483. R78914
   Ethanolamine + Fructoselysine 6-phosphate <=> Ethanolamine phosphate + Fructoselysine

78484. R79189
   N-Acylsphingosine + Fructoselysine 6-phosphate <=> Ceramide 1-phosphate + Fructoselysine

78485. R79591
   3-Phospho-D-glycerate + Fructoselysine <=> D-Glycerate + Fructoselysine 6-phosphate

78486. R79990
   D-Ribulose 5-phosphate + Fructoselysine <=> Ribulose + Fructoselysine 6-phosphate

78487. R80182
   D-Ribulose 5-phosphate + Fructoselysine 6-phosphate <=> D-Ribulose 1,5-bisphosphate + Fructoselysine

78488. R79283
   N-Acylsphingosine + D-Ribulose 1,5-bisphosphate <=> D-Ribulose 5-phosphate + Ceramide 1-phosphate

78489. R79313
   N-Acylsphingosine + D-Ribulose 5-phosphate <=> Ceramide 1-phosphate + Ribulose

78490. R76486
   Glycolate + Ceramide 1-phosphate <=> N-Acylsphingosine + 2-Phosphoglycolate

78491. R76828
   Diacylglycerol + Ceramide 1-phosphate <=> N-Acylsphingosine + Phosphatidate

78492. R76955
   Diacylglycerol + GM4 <=> N-Acylsphingosine + 1,2-Diacyl-3-[3-(alpha-D-N-acetylneuraminyl)-beta-D-galactosyl]-sn-glycerol

78493. R76958
   Diacylglycerol + Ceramide 2-aminoethylphosphonate <=> N-Acylsphingosine + Diacylglyceryl-2-aminoethylphosphonate

78494. R76972
   Diacylglycerol + Ceramide phosphoethanolamine <=> N-Acylsphingosine + Phosphatidylethanolamine

78495. R77157
   Hydroxypyruvate + Ceramide 1-phosphate <=> N-Acylsphingosine + 3-Phosphonooxypyruvate

78496. R77331
   5'-Phosphomononucleotide + N-Acylsphingosine <=> Nucleoside + Ceramide 1-phosphate

78497. R77597
   5'-Phosphomononucleotide + Ceramide 1-phosphate <=> N-Acylsphingosine + NDP

78498. R77865
   3'-Phosphooligonucleotide + N-Acylsphingosine <=> Ceramide 1-phosphate + 3'-Phosphopolynucleotide

78499. R77866
   3'-Phosphooligonucleotide + N-Acylsphingosine <=> RNA + Ceramide 1-phosphate

78500. R78632
   Cellobiose + Ceramide 1-phosphate <=> N-Acylsphingosine + Maltose 6'-phosphate

78501. R79056
   Ethanolamine + Ceramide 1-phosphate <=> N-Acylsphingosine + Ethanolamine phosphate

78502. R79177
   N-Acylsphingosine + 3-Dehydro-L-gulonate 6-phosphate <=> 3-Dehydro-L-gulonate + Ceramide 1-phosphate

78503. R79180
   N-Acylsphingosine + (9S,10S)-10-Hydroxy-9-(phosphonooxy)octadecanoate <=> Ceramide 1-phosphate + (9R,10R)-Dihydroxyoctadecanoic acid

78504. R79190
   N-Acylsphingosine + (10S)-Juvenile hormone III diol phosphate <=> Ceramide 1-phosphate + (10S)-Juvenile hormone III diol

78505. R75681
   N-Acetyl-D-glucosamine + (10S)-Juvenile hormone III diol phosphate <=> N-Acetyl-D-glucosamine 6-phosphate + (10S)-Juvenile hormone III diol

78506. R76114
   GMP + (10S)-Juvenile hormone III diol phosphate <=> GDP + (10S)-Juvenile hormone III diol

78507. R76370
   Glycolate + (10S)-Juvenile hormone III diol phosphate <=> 2-Phosphoglycolate + (10S)-Juvenile hormone III diol

78508. R76616
   Diacylglycerol + (10S)-Juvenile hormone III diol phosphate <=> Phosphatidate + (10S)-Juvenile hormone III diol

78509. R77053
   Hydroxypyruvate + (10S)-Juvenile hormone III diol phosphate <=> 3-Phosphonooxypyruvate + (10S)-Juvenile hormone III diol

78510. R77467
   5'-Phosphomononucleotide + (10S)-Juvenile hormone III diol phosphate <=> NDP + (10S)-Juvenile hormone III diol

78511. R78213
   Glycerone + (10S)-Juvenile hormone III diol phosphate <=> Glycerone phosphate + (10S)-Juvenile hormone III diol

78512. R77860
   3'-Phosphooligonucleotide + Glycerone <=> RNA + Glycerone phosphate

78513. R78212
   Glycerone + (9S,10S)-10-Hydroxy-9-(phosphonooxy)octadecanoate <=> Glycerone phosphate + (9R,10R)-Dihydroxyoctadecanoic acid

78514. R78214
   Glycerone + Bluensidine 6-phosphate <=> Glycerone phosphate + Bluensidine

78515. R78215
   Glycerone + 4-O-Phosphohygromycin B <=> Glycerone phosphate + Destomysin

78516. R78216
   Glycerone + 4-O-Phospho-alpha-Kdo-(2->6)-lipid IVA <=> Glycerone phosphate + 3-Deoxy-D-manno-octulosonyl-lipid IV(A)

78517. R78217
   Glycerone + 1-O-(2-Acetamido-2-deoxy-alpha-D-glucopyranosyl)-1D-myo-inositol 3-phosphate <=> Glycerone phosphate + 1-O-[2-(Acetylamino)-2-deoxy-alpha-D-glucopyranosyl]-D-myo-Inositol

78518. R78218
   Glycerone + alpha-Maltose 1-phosphate <=> Glycerone phosphate + Cellobiose

78519. R78219
   Glycerone + UDP-N-acetyl-alpha-D-glucosamine 3'-phosphate <=> UDP-N-acetyl-alpha-D-glucosamine|UDP-N-acetyl-D-glucosamine|UDP-N-acetylglucosamine| + Glycerone phosphate

78520. R78220
   Glycerone + 3-O-Phospho-alpha-D-Man-(1->2)-alpha-D-Man-(1->2)-alpha-D-Man-(1->3)-alpha-D-Man-(1->3)-[alpha-D-Man-(1->2)-alpha-D-Man-(1->2)-alpha-D-Man-(1->3)-alpha-D-Man-(1->3)]n-alpha-D-Man-(1->3)-alpha-D-Man-(1->3)-alpha-D-GlcNAc-diphospho-ditrans,octacis-undecaprenol <=> Glycerone phosphate + alpha-D-Man-(1->2)-alpha-D-Man-(1->2)-alpha-D-Man-(1->3)-alpha-D-Man-(1->3)-[alpha-D-Man-(1->2)-alpha-D-Man-(1->2)-alpha-D-Man-(1->3)-alpha-D-Man-(1->3)]n-alpha-D-Man-(1->3)-alpha-D-Man-(1->3)-alpha-D-GlcNAc-diphospho-ditrans,octacis-undecaprenol

78521. R78222
   Glycerone + 5'-Phosphooligonucleotide <=> Glycerone phosphate + 5'-Phospho-DNA

78522. R78223
   Glycerone + alpha-D-Ribose 1-phosphate <=> Glycerone phosphate + D-Ribose

78523. R78224
   Glycerone + 3'-AMP <=> Glycerone phosphate + Adenosine

78524. R78225
   Glycerone + 3'-UMP <=> Glycerone phosphate + Uridine

78525. R78227
   Glycerone + Streptidine 6-phosphate <=> Glycerone phosphate + Streptidine

78526. R78228
   Glycerone + Streptomycin 6-phosphate <=> Glycerone phosphate + Streptomycin

78527. R78229
   Glycerone + D-Ribose 1,5-bisphosphate <=> Glycerone phosphate + D-Ribose 5-phosphate

78528. R78230
   Glycerone + 1-Guanidino-1-deoxy-scyllo-inositol 4-phosphate <=> Glycerone phosphate + 1-Guanidino-1-deoxy-scyllo-inositol

78529. R78231
   Glycerone + 1D-myo-Inositol 1,4-bisphosphate <=> Glycerone phosphate + Inositol 1-phosphate

78530. R75734
   N-Acetyl-D-glucosamine + 1D-myo-Inositol 1,4-bisphosphate <=> N-Acetyl-D-glucosamine 6-phosphate + Inositol 1-phosphate

78531. R75798
   N-Acetyl-D-glucosamine + D-myo-Inositol 1,3-bisphosphate <=> N-Acetyl-D-glucosamine 6-phosphate + Inositol 1-phosphate

78532. R75799
   N-Acetyl-D-glucosamine + D-myo-Inositol 3,4-bisphosphate <=> N-Acetyl-D-glucosamine 6-phosphate + Inositol 1-phosphate

78533. R76177
   GMP + 1D-myo-Inositol 1,4-bisphosphate <=> GDP + Inositol 1-phosphate

78534. R76250
   GMP + D-myo-Inositol 1,3-bisphosphate <=> GDP + Inositol 1-phosphate

78535. R76251
   GMP + D-myo-Inositol 3,4-bisphosphate <=> GDP + Inositol 1-phosphate

78536. R76427
   Glycolate + 1D-myo-Inositol 1,4-bisphosphate <=> 2-Phosphoglycolate + Inositol 1-phosphate

78537. R76491
   Glycolate + D-myo-Inositol 1,3-bisphosphate <=> 2-Phosphoglycolate + Inositol 1-phosphate

78538. R76492
   Glycolate + D-myo-Inositol 3,4-bisphosphate <=> 2-Phosphoglycolate + Inositol 1-phosphate

78539. R76662
   Diacylglycerol + Bis(1L-myo-inositol)-3,1'-phosphate 1-phosphate <=> Inositol 1-phosphate + 1-Phosphatidyl-D-myo-inositol

78540. R76740
   Diacylglycerol + 1D-myo-Inositol 1,4-bisphosphate <=> Phosphatidate + Inositol 1-phosphate

78541. R76844
   Diacylglycerol + D-myo-Inositol 1,3-bisphosphate <=> Phosphatidate + Inositol 1-phosphate

78542. R76845
   Diacylglycerol + D-myo-Inositol 3,4-bisphosphate <=> Phosphatidate + Inositol 1-phosphate

78543. R77103
   Hydroxypyruvate + 1D-myo-Inositol 1,4-bisphosphate <=> Inositol 1-phosphate + 3-Phosphonooxypyruvate

78544. R77162
   Hydroxypyruvate + D-myo-Inositol 1,3-bisphosphate <=> Inositol 1-phosphate + 3-Phosphonooxypyruvate

78545. R77163
   Hydroxypyruvate + D-myo-Inositol 3,4-bisphosphate <=> Inositol 1-phosphate + 3-Phosphonooxypyruvate

78546. R77529
   5'-Phosphomononucleotide + 1D-myo-Inositol 1,4-bisphosphate <=> NDP + Inositol 1-phosphate

78547. R77603
   5'-Phosphomononucleotide + D-myo-Inositol 1,3-bisphosphate <=> NDP + Inositol 1-phosphate

78548. R77604
   5'-Phosphomononucleotide + D-myo-Inositol 3,4-bisphosphate <=> NDP + Inositol 1-phosphate

78549. R78260
   Glycerone + D-myo-Inositol 1,3-bisphosphate <=> Glycerone phosphate + Inositol 1-phosphate

78550. R78261
   Glycerone + D-myo-Inositol 3,4-bisphosphate <=> Glycerone phosphate + Inositol 1-phosphate

78551. R78522
   Cellobiose + Inositol 1-phosphate <=> myo-Inositol + Maltose 6'-phosphate

78552. R78592
   Cellobiose + alpha-D-Galactosyl-(1->3)-1D-myo-inositol <=> myo-Inositol + Galactomannan

78553. R78593
   Cellobiose + alpha-D-Galactosyl-(1->3)-1D-myo-inositol <=> myo-Inositol + Panose

78554. R78930
   Ethanolamine + CDP-1L-myo-inositol <=> myo-Inositol + CDP-ethanolamine

78555. R78965
   Ethanolamine + 1-Phosphatidyl-D-myo-inositol <=> myo-Inositol + Phosphatidylethanolamine

78556. R78968
   Ethanolamine + Inositol 1-phosphate <=> myo-Inositol + Ethanolamine phosphate

78557. R79090
   Ethanolamine + 1-Acylglycerophosphoinositol <=> myo-Inositol + 1-Acyl-sn-glycero-3-phosphoethanolamine

78558. R79282
   N-Acylsphingosine + Inositol 1-phosphate <=> myo-Inositol + Ceramide 1-phosphate

78559. R79827
   D-Glucono-1,5-lactone + Inositol 1-phosphate <=> myo-Inositol + D-Glucono-1,5-lactone 6-phosphate

78560. R79807
   D-Glucono-1,5-lactone + alpha-D-Sedoheptulopyranose 7-phosphate <=> D-Glucono-1,5-lactone 6-phosphate + Sedoheptulose

78561. R79808
   D-Glucono-1,5-lactone + (4S)-4-Hydroxy-5-phosphonooxypentane-2,3-dione <=> D-Glucono-1,5-lactone 6-phosphate + (4S)-4,5-Dihydroxypentan-2,3-dione

78562. R79809
   D-Glucono-1,5-lactone + Glucoselysine-6-phosphate <=> D-Glucono-1,5-lactone 6-phosphate + Glucoselysine

78563. R79810
   D-Glucono-1,5-lactone + 6-Phospho-D-gluconate <=> D-Gluconic acid + D-Glucono-1,5-lactone 6-phosphate

78564. R79811
   D-Glucono-1,5-lactone + 5'-Phosphooligonucleotide <=> D-Glucono-1,5-lactone 6-phosphate + 5'-Phospho-DNA

78565. R79812
   D-Glucono-1,5-lactone + D-Glucosamine 6-phosphate <=> D-Glucosamine + D-Glucono-1,5-lactone 6-phosphate

78566. R79813
   D-Glucono-1,5-lactone + D-Fructose 1,6-bisphosphate <=> D-Fructose 1-phosphate + D-Glucono-1,5-lactone 6-phosphate

78567. R79814
   D-Glucono-1,5-lactone + dAMP <=> Deoxyadenosine + D-Glucono-1,5-lactone 6-phosphate

78568. R79815
   D-Glucono-1,5-lactone + dGMP <=> Deoxyguanosine + D-Glucono-1,5-lactone 6-phosphate

78569. R79816
   D-Glucono-1,5-lactone + dTMP <=> Thymidine + D-Glucono-1,5-lactone 6-phosphate

78570. R79817
   D-Glucono-1,5-lactone + dUMP <=> Deoxyuridine + D-Glucono-1,5-lactone 6-phosphate

78571. R79818
   D-Glucono-1,5-lactone + Sedoheptulose 1,7-bisphosphate <=> D-Glucono-1,5-lactone 6-phosphate + Sedoheptulose 1-phosphate

78572. R79819
   D-Glucono-1,5-lactone + Sedoheptulose 1,7-bisphosphate <=> D-Glucono-1,5-lactone 6-phosphate + Sedoheptulose 7-phosphate

78573. R79820
   D-Glucono-1,5-lactone + Deoxyribonucleotide <=> D-Glucono-1,5-lactone 6-phosphate + Deoxynucleoside

78574. R79821
   D-Glucono-1,5-lactone + alpha-D-Ribose 1-phosphate <=> D-Ribose + D-Glucono-1,5-lactone 6-phosphate

78575. R79822
   D-Glucono-1,5-lactone + D-Mannitol 1-phosphate <=> Mannitol + D-Glucono-1,5-lactone 6-phosphate

78576. R79823
   D-Glucono-1,5-lactone + 3'-AMP <=> Adenosine + D-Glucono-1,5-lactone 6-phosphate

78577. R79824
   D-Glucono-1,5-lactone + 3'-UMP <=> Uridine + D-Glucono-1,5-lactone 6-phosphate

78578. R79825
   D-Glucono-1,5-lactone + N-Acylneuraminate 9-phosphate <=> N-Acylneuraminate + D-Glucono-1,5-lactone 6-phosphate

78579. R79826
   D-Glucono-1,5-lactone + Pseudouridine 5'-phosphate <=> D-Glucono-1,5-lactone 6-phosphate + Pseudouridine

78580. R79828
   D-Glucono-1,5-lactone + D-Ribulose 1,5-bisphosphate <=> D-Ribulose 5-phosphate + D-Glucono-1,5-lactone 6-phosphate

78581. R79829
   D-Glucono-1,5-lactone + Nicotinate D-ribonucleotide <=> D-Glucono-1,5-lactone 6-phosphate + Nicotinate D-ribonucleoside

78582. R79830
   D-Glucono-1,5-lactone + L-Fuculose 1-phosphate <=> L-Rhamnulose + D-Glucono-1,5-lactone 6-phosphate

78583. R79831
   D-Glucono-1,5-lactone + L-Histidinol phosphate <=> L-Histidinol + D-Glucono-1,5-lactone 6-phosphate

78584. R79832
   D-Glucono-1,5-lactone + O-Phospho-L-homoserine <=> L-Homoserine + D-Glucono-1,5-lactone 6-phosphate

78585. R79833
   D-Glucono-1,5-lactone + D-Arabinose 5-phosphate <=> D-Glucono-1,5-lactone 6-phosphate + L-Arabinose

78586. R79834
   D-Glucono-1,5-lactone + Sphinganine 1-phosphate <=> Sphinganine + D-Glucono-1,5-lactone 6-phosphate

78587. R79835
   D-Glucono-1,5-lactone + Streptidine 6-phosphate <=> Streptidine + D-Glucono-1,5-lactone 6-phosphate

78588. R79836
   D-Glucono-1,5-lactone + Streptomycin 6-phosphate <=> Streptomycin + D-Glucono-1,5-lactone 6-phosphate

78589. R79837
   D-Glucono-1,5-lactone + D-Ribose 1,5-bisphosphate <=> D-Ribose 5-phosphate + D-Glucono-1,5-lactone 6-phosphate

78590. R79838
   D-Glucono-1,5-lactone + D-Ribose 1,5-bisphosphate <=> alpha-D-Ribose 1-phosphate + D-Glucono-1,5-lactone 6-phosphate

78591. R79839
   D-Glucono-1,5-lactone + 1-Guanidino-1-deoxy-scyllo-inositol 4-phosphate <=> D-Glucono-1,5-lactone 6-phosphate + 1-Guanidino-1-deoxy-scyllo-inositol

78592. R79840
   D-Glucono-1,5-lactone + 1D-myo-Inositol 1,4-bisphosphate <=> Inositol 1-phosphate + D-Glucono-1,5-lactone 6-phosphate

78593. R78544
   Cellobiose + 1D-myo-Inositol 1,4-bisphosphate <=> Inositol 1-phosphate + Maltose 6'-phosphate

78594. R78649
   Cellobiose + D-myo-Inositol 1,3-bisphosphate <=> Inositol 1-phosphate + Maltose 6'-phosphate

78595. R78650
   Cellobiose + D-myo-Inositol 3,4-bisphosphate <=> Inositol 1-phosphate + Maltose 6'-phosphate

78596. R78985
   Ethanolamine + 1D-myo-Inositol 1,4-bisphosphate <=> Ethanolamine phosphate + Inositol 1-phosphate

78597. R78993
   Ethanolamine + 1-Phosphatidyl-1D-myo-inositol 4-phosphate <=> Phosphatidylethanolamine + Inositol 1-phosphate

78598. R79061
   Ethanolamine + D-myo-Inositol 1,3-bisphosphate <=> Ethanolamine phosphate + Inositol 1-phosphate

78599. R79062
   Ethanolamine + D-myo-Inositol 3,4-bisphosphate <=> Ethanolamine phosphate + Inositol 1-phosphate

78600. R79110
   Ethanolamine + 1-Phosphatidyl-1D-myo-inositol 3-phosphate <=> Phosphatidylethanolamine + Inositol 1-phosphate

78601. R79300
   N-Acylsphingosine + 1D-myo-Inositol 1,4-bisphosphate <=> Inositol 1-phosphate + Ceramide 1-phosphate

78602. R79392
   N-Acylsphingosine + D-myo-Inositol 1,3-bisphosphate <=> Inositol 1-phosphate + Ceramide 1-phosphate

78603. R79393
   N-Acylsphingosine + D-myo-Inositol 3,4-bisphosphate <=> Inositol 1-phosphate + Ceramide 1-phosphate

78604. R79892
   D-Glucono-1,5-lactone + D-myo-Inositol 1,3-bisphosphate <=> Inositol 1-phosphate + D-Glucono-1,5-lactone 6-phosphate

78605. R79893
   D-Glucono-1,5-lactone + D-myo-Inositol 3,4-bisphosphate <=> Inositol 1-phosphate + D-Glucono-1,5-lactone 6-phosphate

78606. R80220
   D-Ribulose 5-phosphate + Inositol 1-phosphate <=> myo-Inositol + D-Ribulose 1,5-bisphosphate

78607. R79660
   3-Phospho-D-glycerate + D-Ribulose 5-phosphate <=> D-Glycerate + D-Ribulose 1,5-bisphosphate

78608. R80058
   2 D-Ribulose 5-phosphate <=> D-Ribulose 1,5-bisphosphate + Ribulose

78609. R80176
   D-Ribulose 5-phosphate + 3-Dehydro-L-gulonate 6-phosphate <=> 3-Dehydro-L-gulonate + D-Ribulose 1,5-bisphosphate

78610. R80178
   D-Ribulose 5-phosphate + (9S,10S)-10-Hydroxy-9-(phosphonooxy)octadecanoate <=> D-Ribulose 1,5-bisphosphate + (9R,10R)-Dihydroxyoctadecanoic acid

78611. R80183
   D-Ribulose 5-phosphate + (10S)-Juvenile hormone III diol phosphate <=> D-Ribulose 1,5-bisphosphate + (10S)-Juvenile hormone III diol

78612. R80184
   D-Ribulose 5-phosphate + N-Acetylmuramic acid 6-phosphate <=> D-Ribulose 1,5-bisphosphate + N-Acetylmuramate

78613. R80185
   D-Ribulose 5-phosphate + 2-O-(6-Phospho-alpha-mannosyl)-D-glycerate <=> D-Ribulose 1,5-bisphosphate + 2(alpha-D-Mannosyl)-D-glycerate

78614. R80186
   D-Ribulose 5-phosphate + Bluensidine 6-phosphate <=> D-Ribulose 1,5-bisphosphate + Bluensidine

78615. R80187
   D-Ribulose 5-phosphate + 5''-Phosphoribostamycin <=> D-Ribulose 1,5-bisphosphate + Ribostamycin

78616. R80188
   D-Ribulose 5-phosphate + 4-O-Phosphohygromycin B <=> D-Ribulose 1,5-bisphosphate + Destomysin

78617. R80189
   D-Ribulose 5-phosphate + 4-O-Phospho-alpha-Kdo-(2->6)-lipid IVA <=> D-Ribulose 1,5-bisphosphate + 3-Deoxy-D-manno-octulosonyl-lipid IV(A)

78618. R80191
   D-Ribulose 5-phosphate + 1-O-(2-Acetamido-2-deoxy-alpha-D-glucopyranosyl)-1D-myo-inositol 3-phosphate <=> D-Ribulose 1,5-bisphosphate + 1-O-[2-(Acetylamino)-2-deoxy-alpha-D-glucopyranosyl]-D-myo-Inositol

78619. R80192
   D-Ribulose 5-phosphate + 3-Dehydro-D-glucose 6-phosphate <=> D-Ribulose 1,5-bisphosphate + 3-Keto-beta-D-galactose

78620. R80193
   D-Ribulose 5-phosphate + Phospho-anandamide <=> D-Ribulose 1,5-bisphosphate + Anandamide

78621. R80194
   D-Ribulose 5-phosphate + alpha-Maltose 1-phosphate <=> Cellobiose + D-Ribulose 1,5-bisphosphate

78622. R80195
   D-Ribulose 5-phosphate + UDP-N-acetyl-alpha-D-glucosamine 3'-phosphate <=> UDP-N-acetyl-alpha-D-glucosamine|UDP-N-acetyl-D-glucosamine|UDP-N-acetylglucosamine| + D-Ribulose 1,5-bisphosphate

78623. R80196
   D-Ribulose 5-phosphate + trans,octacis-Decaprenylphospho-beta-D-ribofuranose 5-phosphate <=> D-Ribulose 1,5-bisphosphate + trans,octacis-Decaprenylphospho-beta-D-ribofuranose

78624. R80197
   D-Ribulose 5-phosphate + 3-O-Phospho-alpha-D-Man-(1->2)-alpha-D-Man-(1->2)-alpha-D-Man-(1->3)-alpha-D-Man-(1->3)-[alpha-D-Man-(1->2)-alpha-D-Man-(1->2)-alpha-D-Man-(1->3)-alpha-D-Man-(1->3)]n-alpha-D-Man-(1->3)-alpha-D-Man-(1->3)-alpha-D-GlcNAc-diphospho-ditrans,octacis-undecaprenol <=> D-Ribulose 1,5-bisphosphate + alpha-D-Man-(1->2)-alpha-D-Man-(1->2)-alpha-D-Man-(1->3)-alpha-D-Man-(1->3)-[alpha-D-Man-(1->2)-alpha-D-Man-(1->2)-alpha-D-Man-(1->3)-alpha-D-Man-(1->3)]n-alpha-D-Man-(1->3)-alpha-D-Man-(1->3)-alpha-D-GlcNAc-diphospho-ditrans,octacis-undecaprenol

78625. R80198
   D-Ribulose 5-phosphate + 6-Phospho-D-glucosaminate <=> D-Ribulose 1,5-bisphosphate + 2-Amino-2-deoxy-D-gluconate

78626. R80200
   D-Ribulose 5-phosphate + alpha-D-Sedoheptulopyranose 7-phosphate <=> D-Ribulose 1,5-bisphosphate + Sedoheptulose

78627. R80201
   D-Ribulose 5-phosphate + (4S)-4-Hydroxy-5-phosphonooxypentane-2,3-dione <=> D-Ribulose 1,5-bisphosphate + (4S)-4,5-Dihydroxypentan-2,3-dione

78628. R80202
   D-Ribulose 5-phosphate + Glucoselysine-6-phosphate <=> D-Ribulose 1,5-bisphosphate + Glucoselysine

78629. R80203
   D-Ribulose 5-phosphate + 6-Phospho-D-gluconate <=> D-Gluconic acid + D-Ribulose 1,5-bisphosphate

78630. R80204
   D-Ribulose 5-phosphate + 5'-Phosphooligonucleotide <=> D-Ribulose 1,5-bisphosphate + 5'-Phospho-DNA

78631. R80205
   D-Ribulose 5-phosphate + D-Glucosamine 6-phosphate <=> D-Glucosamine + D-Ribulose 1,5-bisphosphate

78632. R80206
   D-Ribulose 5-phosphate + D-Fructose 1,6-bisphosphate <=> D-Fructose 1-phosphate + D-Ribulose 1,5-bisphosphate

78633. R80207
   D-Ribulose 5-phosphate + dAMP <=> Deoxyadenosine + D-Ribulose 1,5-bisphosphate

78634. R80208
   D-Ribulose 5-phosphate + dGMP <=> Deoxyguanosine + D-Ribulose 1,5-bisphosphate

78635. R80209
   D-Ribulose 5-phosphate + dTMP <=> Thymidine + D-Ribulose 1,5-bisphosphate

78636. R80210
   D-Ribulose 5-phosphate + dUMP <=> Deoxyuridine + D-Ribulose 1,5-bisphosphate

78637. R80211
   D-Ribulose 5-phosphate + Sedoheptulose 1,7-bisphosphate <=> D-Ribulose 1,5-bisphosphate + Sedoheptulose 1-phosphate

78638. R80212
   D-Ribulose 5-phosphate + Sedoheptulose 1,7-bisphosphate <=> D-Ribulose 1,5-bisphosphate + Sedoheptulose 7-phosphate

78639. R80213
   D-Ribulose 5-phosphate + Deoxyribonucleotide <=> D-Ribulose 1,5-bisphosphate + Deoxynucleoside

78640. R80214
   D-Ribulose 5-phosphate + alpha-D-Ribose 1-phosphate <=> D-Ribose + D-Ribulose 1,5-bisphosphate

78641. R80215
   D-Ribulose 5-phosphate + D-Mannitol 1-phosphate <=> Mannitol + D-Ribulose 1,5-bisphosphate

78642. R80216
   D-Ribulose 5-phosphate + 3'-AMP <=> Adenosine + D-Ribulose 1,5-bisphosphate

78643. R80217
   D-Ribulose 5-phosphate + 3'-UMP <=> Uridine + D-Ribulose 1,5-bisphosphate

78644. R80218
   D-Ribulose 5-phosphate + N-Acylneuraminate 9-phosphate <=> N-Acylneuraminate + D-Ribulose 1,5-bisphosphate

78645. R80219
   D-Ribulose 5-phosphate + Pseudouridine 5'-phosphate <=> D-Ribulose 1,5-bisphosphate + Pseudouridine

78646. R80221
   D-Ribulose 5-phosphate + Nicotinate D-ribonucleotide <=> D-Ribulose 1,5-bisphosphate + Nicotinate D-ribonucleoside

78647. R80222
   D-Ribulose 5-phosphate + L-Fuculose 1-phosphate <=> L-Rhamnulose + D-Ribulose 1,5-bisphosphate

78648. R80223
   D-Ribulose 5-phosphate + L-Histidinol phosphate <=> L-Histidinol + D-Ribulose 1,5-bisphosphate

78649. R80224
   D-Ribulose 5-phosphate + O-Phospho-L-homoserine <=> L-Homoserine + D-Ribulose 1,5-bisphosphate

78650. R80225
   D-Ribulose 5-phosphate + D-Arabinose 5-phosphate <=> D-Ribulose 1,5-bisphosphate + L-Arabinose

78651. R80226
   D-Ribulose 5-phosphate + Sphinganine 1-phosphate <=> Sphinganine + D-Ribulose 1,5-bisphosphate

78652. R80227
   D-Ribulose 5-phosphate + Streptidine 6-phosphate <=> Streptidine + D-Ribulose 1,5-bisphosphate

78653. R80228
   D-Ribulose 5-phosphate + Streptomycin 6-phosphate <=> Streptomycin + D-Ribulose 1,5-bisphosphate

78654. R80229
   D-Ribulose 5-phosphate + D-Ribose 1,5-bisphosphate <=> D-Ribose 5-phosphate + D-Ribulose 1,5-bisphosphate

78655. R80230
   D-Ribulose 5-phosphate + D-Ribose 1,5-bisphosphate <=> alpha-D-Ribose 1-phosphate + D-Ribulose 1,5-bisphosphate

78656. R80231
   D-Ribulose 5-phosphate + 1-Guanidino-1-deoxy-scyllo-inositol 4-phosphate <=> D-Ribulose 1,5-bisphosphate + 1-Guanidino-1-deoxy-scyllo-inositol

78657. R80232
   D-Ribulose 5-phosphate + 1D-myo-Inositol 1,4-bisphosphate <=> Inositol 1-phosphate + D-Ribulose 1,5-bisphosphate

78658. R80283
   D-Ribulose 5-phosphate + D-myo-Inositol 1,3-bisphosphate <=> Inositol 1-phosphate + D-Ribulose 1,5-bisphosphate

78659. R80284
   D-Ribulose 5-phosphate + D-myo-Inositol 3,4-bisphosphate <=> Inositol 1-phosphate + D-Ribulose 1,5-bisphosphate

78660. R80431
   2-Dehydro-3-deoxy-D-gluconate + Inositol 1-phosphate <=> myo-Inositol + 2-Dehydro-3-deoxy-6-phospho-D-galactonate

78661. R75745
   N-Acetyl-D-glucosamine + 2-Dehydro-3-deoxy-6-phospho-D-galactonate <=> 2-Dehydro-3-deoxy-D-gluconate + N-Acetyl-D-glucosamine 6-phosphate

78662. R75980
   GMP + 2-Dehydro-3-deoxy-D-gluconate <=> Guanosine + 2-Dehydro-3-deoxy-6-phospho-D-galactonate

78663. R76194
   GMP + 2-Dehydro-3-deoxy-6-phospho-D-galactonate <=> GDP + 2-Dehydro-3-deoxy-D-gluconate

78664. R76440
   Glycolate + 2-Dehydro-3-deoxy-6-phospho-D-galactonate <=> 2-Dehydro-3-deoxy-D-gluconate + 2-Phosphoglycolate

78665. R76756
   Diacylglycerol + 2-Dehydro-3-deoxy-6-phospho-D-galactonate <=> 2-Dehydro-3-deoxy-D-gluconate + Phosphatidate

78666. R77114
   Hydroxypyruvate + 2-Dehydro-3-deoxy-6-phospho-D-galactonate <=> 2-Dehydro-3-deoxy-D-gluconate + 3-Phosphonooxypyruvate

78667. R77334
   5'-Phosphomononucleotide + 2-Dehydro-3-deoxy-D-gluconate <=> Nucleoside + 2-Dehydro-3-deoxy-6-phospho-D-galactonate

78668. R77546
   5'-Phosphomononucleotide + 2-Dehydro-3-deoxy-6-phospho-D-galactonate <=> 2-Dehydro-3-deoxy-D-gluconate + NDP

78669. R77871
   3'-Phosphooligonucleotide + 2-Dehydro-3-deoxy-D-gluconate <=> 2-Dehydro-3-deoxy-6-phospho-D-galactonate + 3'-Phosphopolynucleotide

78670. R77872
   3'-Phosphooligonucleotide + 2-Dehydro-3-deoxy-D-gluconate <=> RNA + 2-Dehydro-3-deoxy-6-phospho-D-galactonate

78671. R78555
   Cellobiose + 2-Dehydro-3-deoxy-6-phospho-D-galactonate <=> 2-Dehydro-3-deoxy-D-gluconate + Maltose 6'-phosphate

78672. R79000
   Ethanolamine + 2-Dehydro-3-deoxy-6-phospho-D-galactonate <=> 2-Dehydro-3-deoxy-D-gluconate + Ethanolamine phosphate

78673. R79311
   N-Acylsphingosine + 2-Dehydro-3-deoxy-6-phospho-D-galactonate <=> 2-Dehydro-3-deoxy-D-gluconate + Ceramide 1-phosphate

78674. R79661
   3-Phospho-D-glycerate + 2-Dehydro-3-deoxy-D-gluconate <=> D-Glycerate + 2-Dehydro-3-deoxy-6-phospho-D-galactonate

78675. R79851
   D-Glucono-1,5-lactone + 2-Dehydro-3-deoxy-6-phospho-D-galactonate <=> 2-Dehydro-3-deoxy-D-gluconate + D-Glucono-1,5-lactone 6-phosphate

78676. R79841
   D-Glucono-1,5-lactone + Dihydrostreptomycin 6-phosphate <=> Dihydrostreptomycin + D-Glucono-1,5-lactone 6-phosphate

78677. R79842
   D-Glucono-1,5-lactone + alpha-D-Glucose 1,6-bisphosphate <=> D-Glucose 6-phosphate + D-Glucono-1,5-lactone 6-phosphate

78678. R79843
   D-Glucono-1,5-lactone + 2,3-Bisphospho-D-glycerate <=> 3-Phospho-D-glycerate + D-Glucono-1,5-lactone 6-phosphate

78679. R79844
   D-Glucono-1,5-lactone + 2,3-Bisphospho-D-glycerate <=> 2-Phospho-D-glycerate + D-Glucono-1,5-lactone 6-phosphate

78680. R79845
   D-Glucono-1,5-lactone + 1-Phosphatidyl-1D-myo-inositol 4-phosphate <=> 1-Phosphatidyl-D-myo-inositol + D-Glucono-1,5-lactone 6-phosphate

78681. R75739
   N-Acetyl-D-glucosamine + 1-Phosphatidyl-1D-myo-inositol 4-phosphate <=> N-Acetyl-D-glucosamine 6-phosphate + 1-Phosphatidyl-D-myo-inositol

78682. R75841
   N-Acetyl-D-glucosamine + 1-Phosphatidyl-1D-myo-inositol 3-phosphate <=> N-Acetyl-D-glucosamine 6-phosphate + 1-Phosphatidyl-D-myo-inositol

78683. R76188
   GMP + 1-Phosphatidyl-1D-myo-inositol 4-phosphate <=> GDP + 1-Phosphatidyl-D-myo-inositol

78684. R76296
   GMP + 1-Phosphatidyl-1D-myo-inositol 3-phosphate <=> GDP + 1-Phosphatidyl-D-myo-inositol

78685. R76434
   Glycolate + 1-Phosphatidyl-1D-myo-inositol 4-phosphate <=> 2-Phosphoglycolate + 1-Phosphatidyl-D-myo-inositol

78686. R76534
   Glycolate + 1-Phosphatidyl-1D-myo-inositol 3-phosphate <=> 2-Phosphoglycolate + 1-Phosphatidyl-D-myo-inositol

78687. R76750
   Diacylglycerol + 1-Phosphatidyl-1D-myo-inositol 4-phosphate <=> Phosphatidate + 1-Phosphatidyl-D-myo-inositol

78688. R76907
   Diacylglycerol + 1-Phosphatidyl-1D-myo-inositol 3-phosphate <=> Phosphatidate + 1-Phosphatidyl-D-myo-inositol

78689. R77108
   Hydroxypyruvate + 1-Phosphatidyl-1D-myo-inositol 4-phosphate <=> 1-Phosphatidyl-D-myo-inositol + 3-Phosphonooxypyruvate

78690. R77205
   Hydroxypyruvate + 1-Phosphatidyl-1D-myo-inositol 3-phosphate <=> 1-Phosphatidyl-D-myo-inositol + 3-Phosphonooxypyruvate

78691. R77540
   5'-Phosphomononucleotide + 1-Phosphatidyl-1D-myo-inositol 4-phosphate <=> NDP + 1-Phosphatidyl-D-myo-inositol

78692. R77651
   5'-Phosphomononucleotide + 1-Phosphatidyl-1D-myo-inositol 3-phosphate <=> NDP + 1-Phosphatidyl-D-myo-inositol

78693. R78235
   Glycerone + 1-Phosphatidyl-1D-myo-inositol 4-phosphate <=> Glycerone phosphate + 1-Phosphatidyl-D-myo-inositol

78694. R78285
   Glycerone + 1-Phosphatidyl-1D-myo-inositol 3-phosphate <=> Glycerone phosphate + 1-Phosphatidyl-D-myo-inositol

78695. R78549
   Cellobiose + 1-Phosphatidyl-1D-myo-inositol 4-phosphate <=> 1-Phosphatidyl-D-myo-inositol + Maltose 6'-phosphate

78696. R78720
   Cellobiose + 1-Phosphatidyl-1D-myo-inositol 3-phosphate <=> 1-Phosphatidyl-D-myo-inositol + Maltose 6'-phosphate

78697. R78994
   Ethanolamine + 1-Phosphatidyl-1D-myo-inositol 4-phosphate <=> Ethanolamine phosphate + 1-Phosphatidyl-D-myo-inositol

78698. R79111
   Ethanolamine + 1-Phosphatidyl-1D-myo-inositol 3-phosphate <=> Ethanolamine phosphate + 1-Phosphatidyl-D-myo-inositol

78699. R79305
   N-Acylsphingosine + 1-Phosphatidyl-1D-myo-inositol 4-phosphate <=> 1-Phosphatidyl-D-myo-inositol + Ceramide 1-phosphate

78700. R79454
   N-Acylsphingosine + 1-Phosphatidyl-1D-myo-inositol 3-phosphate <=> 1-Phosphatidyl-D-myo-inositol + Ceramide 1-phosphate

78701. R79935
   D-Glucono-1,5-lactone + 1-Phosphatidyl-1D-myo-inositol 3-phosphate <=> 1-Phosphatidyl-D-myo-inositol + D-Glucono-1,5-lactone 6-phosphate

78702. R80237
   D-Ribulose 5-phosphate + 1-Phosphatidyl-1D-myo-inositol 4-phosphate <=> D-Ribulose 1,5-bisphosphate + 1-Phosphatidyl-D-myo-inositol

78703. R80233
   D-Ribulose 5-phosphate + Dihydrostreptomycin 6-phosphate <=> Dihydrostreptomycin + D-Ribulose 1,5-bisphosphate

78704. R80234
   D-Ribulose 5-phosphate + alpha-D-Glucose 1,6-bisphosphate <=> D-Glucose 6-phosphate + D-Ribulose 1,5-bisphosphate

78705. R80235
   D-Ribulose 5-phosphate + 2,3-Bisphospho-D-glycerate <=> 3-Phospho-D-glycerate + D-Ribulose 1,5-bisphosphate

78706. R80236
   D-Ribulose 5-phosphate + 2,3-Bisphospho-D-glycerate <=> 2-Phospho-D-glycerate + D-Ribulose 1,5-bisphosphate

78707. R80238
   D-Ribulose 5-phosphate + Dihydrostreptomycin 3'alpha,6-bisphosphate <=> D-Ribulose 1,5-bisphosphate + Dihydrostreptomycin 3'alpha-phosphate

78708. R80239
   D-Ribulose 5-phosphate + 1-Amino-1-deoxy-scyllo-inositol 4-phosphate <=> D-Ribulose 1,5-bisphosphate + 1-Amino-1-deoxy-scyllo-inositol

78709. R80240
   D-Ribulose 5-phosphate + 1D-myo-Inositol 1,3,4,5,6-pentakisphosphate <=> D-Ribulose 1,5-bisphosphate + 1D-myo-Inositol 1,3,4,5-tetrakisphosphate

78710. R80241
   D-Ribulose 5-phosphate + 1D-myo-Inositol 1,3,4,5,6-pentakisphosphate <=> D-Ribulose 1,5-bisphosphate + 1D-myo-Inositol 1,3,4,6-tetrakisphosphate

78711. R80242
   D-Ribulose 5-phosphate + 1D-myo-Inositol 1,3,4,5,6-pentakisphosphate <=> D-Ribulose 1,5-bisphosphate + 1D-myo-Inositol 3,4,5,6-tetrakisphosphate

78712. R80243
   D-Ribulose 5-phosphate + 2-Dehydro-3-deoxy-6-phospho-D-galactonate <=> 2-Dehydro-3-deoxy-D-gluconate + D-Ribulose 1,5-bisphosphate

78713. R80244
   D-Ribulose 5-phosphate + dCMP <=> Deoxycytidine + D-Ribulose 1,5-bisphosphate

78714. R80245
   D-Ribulose 5-phosphate + Nicotinamide D-ribonucleotide <=> D-Ribulose 1,5-bisphosphate + Nicotinamide-beta-riboside

78715. R80246
   D-Ribulose 5-phosphate + Myosin heavy-chain phosphate <=> D-Ribulose 1,5-bisphosphate + Myosin heavy chain

78716. R80247
   D-Ribulose 5-phosphate + 1D-myo-Inositol 3,4,5,6-tetrakisphosphate <=> D-Ribulose 1,5-bisphosphate + 1D-myo-Inositol 1,3,4-trisphosphate

78717. R80248
   D-Ribulose 5-phosphate + Adenosine 2'-phosphate <=> Adenosine + D-Ribulose 1,5-bisphosphate

78718. R80249
   D-Ribulose 5-phosphate + Phytic acid <=> D-Ribulose 1,5-bisphosphate + 1D-myo-Inositol 1,3,4,5,6-pentakisphosphate

78719. R80250
   D-Ribulose 5-phosphate + 6-Phospho-2-dehydro-D-gluconate <=> D-Ribulose 1,5-bisphosphate + 2-Dehydro-D-galactonate

78720. R80251
   D-Ribulose 5-phosphate + Xanthosine 5'-phosphate <=> D-Ribulose 1,5-bisphosphate + Xanthosine

78721. R80252
   D-Ribulose 5-phosphate + beta-D-Fructose 2,6-bisphosphate <=> D-Ribulose 1,5-bisphosphate + beta-D-Fructose 2-phosphate

78722. R80253
   D-Ribulose 5-phosphate + 2-Deoxy-D-ribose 5-phosphate <=> D-Ribulose 1,5-bisphosphate + Deoxyribose

78723. R80254
   D-Ribulose 5-phosphate + Deoxynucleoside 3'-phosphate <=> D-Ribulose 1,5-bisphosphate + Deoxynucleoside

78724. R80255
   D-Ribulose 5-phosphate + 1-Acyl-sn-glycerol 3-phosphate <=> D-Ribulose 1,5-bisphosphate + 1-Acylglycerol

78725. R80256
   D-Ribulose 5-phosphate + N-Acyl-D-mannosamine 6-phosphate <=> N-Acyl-D-mannosamine + D-Ribulose 1,5-bisphosphate

78726. R80257
   D-Ribulose 5-phosphate + alpha,alpha'-Trehalose 6-phosphate <=> alpha,alpha-Trehalose + D-Ribulose 1,5-bisphosphate

78727. R80258
   D-Ribulose 5-phosphate + [Acetyl-CoA carboxylase] phosphate <=> Tropomyosin + D-Ribulose 1,5-bisphosphate

78728. R80259
   D-Ribulose 5-phosphate + 2-Acetyl-1-alkyl-sn-glycero-3-phosphate <=> D-Ribulose 1,5-bisphosphate + 1-Alkyl-2-acetyl-sn-glycerol

78729. R80260
   D-Ribulose 5-phosphate + 3'-Deoxydihydrostreptomycin 6-phosphate <=> D-Ribulose 1,5-bisphosphate + 3'-Deoxydihydrostreptomycin

78730. R80261
   D-Ribulose 5-phosphate + 1D-myo-Inositol 1,3,4,5-tetrakisphosphate <=> D-Ribulose 1,5-bisphosphate + 1D-myo-Inositol 1,3,4-trisphosphate

78731. R80262
   D-Ribulose 5-phosphate + (Glycerophosphate)n <=> D-Ribulose 1,5-bisphosphate + Glycerophosphoglycerol

78732. R80263
   D-Ribulose 5-phosphate + D-Ribitol 5-phosphate <=> Xylitol + D-Ribulose 1,5-bisphosphate

78733. R80264
   D-Ribulose 5-phosphate + 1D-myo-Inositol 1,3,4-trisphosphate <=> D-Ribulose 1,5-bisphosphate + 1D-myo-Inositol 1,4-bisphosphate

78734. R80265
   D-Ribulose 5-phosphate + 1D-myo-Inositol 1,3,4-trisphosphate <=> D-Ribulose 1,5-bisphosphate + D-myo-Inositol 1,3-bisphosphate

78735. R80266
   D-Ribulose 5-phosphate + 1D-myo-Inositol 1,3,4-trisphosphate <=> D-Ribulose 1,5-bisphosphate + D-myo-Inositol 3,4-bisphosphate

78736. R80267
   D-Ribulose 5-phosphate + 3'-Ribonucleotide <=> Nucleoside + D-Ribulose 1,5-bisphosphate

78737. R80268
   D-Ribulose 5-phosphate + Reduced FMN|FMNH2| <=> Reduced riboflavin + D-Ribulose 1,5-bisphosphate

78738. R80269
   D-Ribulose 5-phosphate + 5-Amino-6-(5'-phospho-D-ribitylamino)uracil <=> D-Ribulose 1,5-bisphosphate + 5-Amino-6-(1-D-ribitylamino)uracil

78739. R80270
   D-Ribulose 5-phosphate + Dihydrostreptomycin 6,3''-bis-phosphate <=> D-Ribulose 1,5-bisphosphate + Dihydrostreptomycin 6-phosphate

78740. R80271
   D-Ribulose 5-phosphate + Dihydrostreptomycin 6,3''-bis-phosphate <=> D-Ribulose 1,5-bisphosphate + Dihydrostreptomycin 3''-phosphate

78741. R80272
   D-Ribulose 5-phosphate + N-Acetyl-D-glucosamine 1,6-bisphosphate <=> N-Acetyl-D-glucosamine 6-phosphate + D-Ribulose 1,5-bisphosphate

78742. R80273
   D-Ribulose 5-phosphate + N-Acetyl-D-glucosamine 1,6-bisphosphate <=> D-Ribulose 1,5-bisphosphate + N-Acetyl-D-glucosamine 1-phosphate

78743. R80274
   D-Ribulose 5-phosphate + L-Fucose 1-phosphate <=> L-Rhamnose + D-Ribulose 1,5-bisphosphate

78744. R80275
   D-Ribulose 5-phosphate + Uridine 2'-phosphate <=> Uridine + D-Ribulose 1,5-bisphosphate

78745. R80276
   D-Ribulose 5-phosphate + 1-(5-Phosphoribosyl)imidazole-4-acetate <=> D-Ribulose 1,5-bisphosphate + (1-Ribosylimidazole)-4-acetate

78746. R80277
   D-Ribulose 5-phosphate + ADPribose 2'-phosphate <=> ADP-ribose + D-Ribulose 1,5-bisphosphate

78747. R80278
   D-Ribulose 5-phosphate + N-Glycolyl-D-mannosamine 6-phosphate <=> D-Ribulose 1,5-bisphosphate + N-Glycolyl-D-glucosamine

78748. R80279
   D-Ribulose 5-phosphate + Cytidine 2'-phosphate <=> Cytidine + D-Ribulose 1,5-bisphosphate

78749. R80280
   D-Ribulose 5-phosphate + 3-Deoxy-D-manno-octulosonate 8-phosphate <=> D-Ribulose 1,5-bisphosphate + 3-Deoxy-D-manno-octulosonate

78750. R80281
   D-Ribulose 5-phosphate + Sorbose 1-phosphate <=> D-Ribulose 1,5-bisphosphate + Sorbose

78751. R80282
   D-Ribulose 5-phosphate + 1-Phospho-alpha-D-galacturonate <=> D-Glucuronate + D-Ribulose 1,5-bisphosphate

78752. R80285
   D-Ribulose 5-phosphate + Shikimate 3-phosphate <=> Shikimate + D-Ribulose 1,5-bisphosphate

78753. R80286
   D-Ribulose 5-phosphate + Streptamine phosphate <=> D-Ribulose 1,5-bisphosphate + Streptamine

78754. R80287
   D-Ribulose 5-phosphate + (6S)-6beta-Hydroxy-1,4,5,6-tetrahydronicotinamide-adenine dinucleotide phosphate <=> D-Ribulose 1,5-bisphosphate + (6S)-6beta-Hydroxy-1,4,5,6-tetrahydronicotinamide-adenine dinucleotide

78755. R80288
   D-Ribulose 5-phosphate + 2,3,2'3'-Tetrakis(3-hydroxytetradecanoyl)-D-glucosaminyl-1,6-beta-D-glucosamine 1,4'-bisphosphate <=> D-Ribulose 1,5-bisphosphate + Lipid A disaccharide

78756. R80289
   D-Ribulose 5-phosphate + Aldohexose 6-phosphate <=> D-Ribulose 1,5-bisphosphate + Galactose

78757. R80290
   D-Ribulose 5-phosphate + Kanamycin A 3'-phosphate <=> D-Ribulose 1,5-bisphosphate + Kanamycin A

78758. R80291
   D-Ribulose 5-phosphate + 3-Phospho-D-erythronate <=> D-Ribulose 1,5-bisphosphate + Threonate

78759. R80292
   D-Ribulose 5-phosphate + 5-Phosphonooxy-L-lysine <=> D-Ribulose 1,5-bisphosphate + L-Hydroxylysine

78760. R80293
   D-Ribulose 5-phosphate + 7''-O-Phosphohygromycin <=> D-Ribulose 1,5-bisphosphate + Destomysin

78761. R80294
   D-Ribulose 5-phosphate + 4-Phospho-D-erythronate <=> D-Ribulose 1,5-bisphosphate + Threonate

78762. R80295
   D-Ribulose 5-phosphate + Erythrulose 1-phosphate <=> D-Ribulose 1,5-bisphosphate + D-Erythrulose

78763. R80296
   D-Ribulose 5-phosphate + Nucleoside 2'-phosphate <=> Nucleoside + D-Ribulose 1,5-bisphosphate

78764. R80297
   D-Ribulose 5-phosphate + Streptamine 4-phosphate <=> D-Ribulose 1,5-bisphosphate + Streptamine

78765. R80298
   D-Ribulose 5-phosphate + 3'-Phosphopolynucleotide <=> tRNA + D-Ribulose 1,5-bisphosphate

78766. R80299
   D-Ribulose 5-phosphate + D-Erythritol 4-phosphate <=> Erythritol + D-Ribulose 1,5-bisphosphate

78767. R80300
   D-Ribulose 5-phosphate + Deoxy-5-methylcytidylate <=> D-Ribulose 1,5-bisphosphate + 5-Methyl-2'-deoxycytidine

78768. R80301
   D-Ribulose 5-phosphate + Pyrimidine 5'-nucleotide <=> D-Ribulose 1,5-bisphosphate + Pyrimidine nucleoside

78769. R80302
   D-Ribulose 5-phosphate + 2'-Phosphoadenylylsulfate <=> Adenylyl sulfate + D-Ribulose 1,5-bisphosphate

78770. R80303
   D-Ribulose 5-phosphate + D-Erythrulose 4-phosphate <=> D-Ribulose 1,5-bisphosphate + D-Erythrulose

78771. R80304
   D-Ribulose 5-phosphate + 3-(ADP)-2-phosphoglycerate <=> D-Ribulose 1,5-bisphosphate + 3-(ADP)-glycerate

78772. R80305
   D-Ribulose 5-phosphate + O-Alkylglycerone phosphate <=> D-Ribulose 1,5-bisphosphate + O-Alkylglycerone

78773. R80306
   D-Ribulose 5-phosphate + Streptomycin 3''-phosphate <=> Streptomycin + D-Ribulose 1,5-bisphosphate

78774. R80307
   D-Ribulose 5-phosphate + alpha-D-Xylose 1-phosphate <=> D-Xylose + D-Ribulose 1,5-bisphosphate

78775. R80308
   D-Ribulose 5-phosphate + D-Galactosamine 1-phosphate <=> D-Glucosamine + D-Ribulose 1,5-bisphosphate

78776. R80309
   D-Ribulose 5-phosphate + Oleandomycin 2'-O-phosphate <=> D-Ribulose 1,5-bisphosphate + Oleandomycin

78777. R80310
   D-Ribulose 5-phosphate + alpha-D-Glucose 3-phosphate <=> D-Glucose + D-Ribulose 1,5-bisphosphate

78778. R80311
   D-Ribulose 5-phosphate + 2-Deoxystreptamine phospahte <=> D-Ribulose 1,5-bisphosphate + 2-Deoxystreptamine

78779. R80312
   D-Ribulose 5-phosphate + 6-Phospho-beta-D-galactoside <=> beta-D-Galactoside + D-Ribulose 1,5-bisphosphate

78780. R80313
   D-Ribulose 5-phosphate + Adenosine 2',5'-bisphosphate <=> AMP + D-Ribulose 1,5-bisphosphate

78781. R80314
   D-Ribulose 5-phosphate + Adenosine 2',5'-bisphosphate <=> Adenosine 2'-phosphate + D-Ribulose 1,5-bisphosphate

78782. R80315
   D-Ribulose 5-phosphate + 5-Fluorodeoxyuridine monophosphate <=> D-Ribulose 1,5-bisphosphate + 5-Fluorodeoxyuridine

78783. R80316
   D-Ribulose 5-phosphate + N-Acetyl-D-glucosamine 1-phosphate <=> N-Acetyl-D-glucosamine + D-Ribulose 1,5-bisphosphate